EMBL GEMs Pleurocapsa sp PCC 7327: Exchange and demand reactions
Organism: Pleurocapsa sp PCC 7327
111 reactions.

Boundary reactions, extracellular space, both ways: D-Glucose; H2O; 2-Dehydro-D-gluconate; H+; Bicarbonate; L-Leucine; 4-Hydroxybenzoate; L-Alanine; 4-Hydroxy-L-threonine; Chloride; L-Arabinose; Acetoacetate; Acetaldehyde; Acetate; Choline; Phosphate; Ammonium; L-Asparagine; D-Alanine; L-Glutamine; Glycine; L-Serine; Allantoin; Cys-Gly; Maltose; Fe3+; L-Lysine; Ornithine; L-Aspartate; L-Phenylalanine; Arsenite; Arsenate; Potassium; L-Proline; Methanol; Butanol; Butyrate (n-C4:0); Calcium; 1,5-Diaminopentane; Catechol; Choline sulfate; Magnesium; Mn2+; Co2+; Zinc; Succinate; Formate; Oxalate; CO2; Cu2+; Cu+; O2; Deoxyribose; D-Serine; D-Galacturonate; Ethanol; H2; Fe2+; Enterochelin; Fe-enterobactin; Formamide; Fumarate; D-Glucose 1-phosphate; Glycerophosphoglycerol; Alpha-D-Galactose 1-phosphate; D-Galactose; Galactitol; D-Glucuronate; Glycine betaine; Glycerol; Guanine; Hydrogen sulfide; Hexanesulfonate; L-Histidine; 4-Hydroxyphenylacetate; Hypoxanthine; Taurine; Indole 3 acetaldehyde; L-Isoleucine; Myo-Inositol; Maltoheptaose; L-Methionine; Nitrogen; Nitrite; Nitrate; Nitric oxide; Undecaprenyl diphosphate galactose-rhamnose-mannose-abequose-acetyl; Phenylacetic acid; Phthiocerol dimycocerosate A (Mtb); Propionate (n-C3:0); Putrescine; Pyridoxamine; Pyridoxine; Pyruvate; Sulfate; L-Valine; Spermidine; D-Ribose; Sulfur; Thymine; Trehalose; Xylan (12 backbone units, 3 glcur side chain); Xylan (4 backbone units, 1 glcur side chain); Xylan (8 backbone units, 2 glcur side chain); D-Xylose.

Boundary reactions, cytosol, leaves the system: 2-Octaprenyl-6-hydroxyphenol; 4-Hydroxy-benzyl alcohol; 5'-deoxyribose; Heme O; Lipoate (protein bound); Siroheme.